SI3_iJN1411final_flux_w_rhamnolipid_biosynthesis (liaochen1988/Source_code_for_Pseudomonas_Metabolomics_Paper): Murein Recycling
Organism: Pseudomonas putida KT2440
32 reactions and 14 genes.
The model file names no subsystems; reactions are grouped by the subsystem or pathway that their identifiers have in BiGG, VMH, KEGG or MetaCyc, so a group may be only a fragment of its pathway.

1. L alanyl gamma L glutamate peptidase, EC 3.4.13.18
   L alanine L glutamate + H2O → L Alanine + L Glutamate  (cytosol)
   Genes: PP_0980 or PP_2017

2. murein D D endopeptidase murein3px4p periplasm
   H2O + two disacharide linked murein units tripeptide crosslinked tetrapeptide A2pm D ala middle of chain → two linked disacharide tetrapeptide and tripeptide murein units uncrosslinked middle of chain  (periplasm)
   Genes: PP_2098 or PP_3794

3. murein lytic transglycosylase murein4p3p periplasm
   two linked disacharide tetrapeptide and tripeptide murein units uncrosslinked middle of chain → N Acetyl D glucosamine anhydrous N Acetylmuramyl tripeptide + N Acetyl D glucosamine anhydrous N Acetylmuramyl tetrapeptide  (periplasm)
   Genes: PP_4805 or PP_4971 or PP_2130

4. N Acetyl D glucosamine anhydrous N Acetylmuramyl tripeptide amidase periplasm
   N Acetyl D glucosamine anhydrous N Acetylmuramyl tripeptide + H2O → L alanine D glutamate meso 2 6 diaminoheptanedioate + N Acetyl D glucosamine anhydrous N Acetylmuramic acid  (periplasm)
   Genes: PP_4897

5. GlcNAc anhMurNAc transport in via proton symport periplasm
   N Acetyl D glucosamine anhydrous N Acetylmuramic acid [periplasm] + H [periplasm] → N Acetyl D glucosamine anhydrous N Acetylmuramic acid [cytosol] + H [cytosol]
   Genes: PP_1355

6. N Acetyl D glucosamine anhydrous N Acetylmuramyl beta 1 4 N acetylglucosaminidase
   N Acetyl D glucosamine anhydrous N Acetylmuramic acid + H2O → N Acetyl D glucosamine + 1 6 anhydrous N Acetylmuramate  (cytosol)
   Genes: PP_2145

7. 1 6 anhydrous N Acetylmuramate kinase
   1 6 anhydrous N Acetylmuramate + ATP + H2O → N acetylmuramate 6 phosphate + ADP + H  (cytosol)
   Genes: PP_0434

8. GlcNAc anhMurNAc tripeptide transport in via proton symport periplasm
   N Acetyl D glucosamine anhydrous N Acetylmuramyl tripeptide [periplasm] + H [periplasm] → N Acetyl D glucosamine anhydrous N Acetylmuramyl tripeptide [cytosol] + H [cytosol]
   Genes: PP_1355

9. N Acetyl D glucosamine anhydrous N Acetylmuramyl tripeptide amidase
   N Acetyl D glucosamine anhydrous N Acetylmuramyl tripeptide + H2O → L alanine D glutamate meso 2 6 diaminoheptanedioate + N Acetyl D glucosamine anhydrous N Acetylmuramic acid  (cytosol)
   Genes: PP_0789

10. UDP N acetylmuramateL alanyl gamma D glutamyl meso diaminopimelate ligase
   L alanine D glutamate meso 2 6 diaminoheptanedioate + ATP + UDP N acetylmuramate → ADP + H + Phosphate + UDP N acetylmuramoyl L alanyl D gamma glutamyl meso 2 6 diaminopimelate  (cytosol)
   Genes: PP_0547

11. N Acetyl D glucosamine anhydrous N Acetylmuramyl tripeptide beta 1 4 N acetylglucosaminidase
   N Acetyl D glucosamine anhydrous N Acetylmuramyl tripeptide + H2O → N Acetyl D glucosamine + 1 6 anhydrous N Acetylmuramyl tripeptide  (cytosol)
   Genes: PP_2145

12. anhydrous N Acetylmuramyl tripeptide amidase
   1 6 anhydrous N Acetylmuramyl tripeptide + H2O → L alanine D glutamate meso 2 6 diaminoheptanedioate + 1 6 anhydrous N Acetylmuramate  (cytosol)
   Genes: PP_0789

13. N Acetyl D glucosamine anhydrous N Acetylmuramyl tetrapeptide amidase periplasm
   N Acetyl D glucosamine anhydrous N Acetylmuramyl tetrapeptide + H2O → L alanine D glutamate meso 2 6 diaminoheptanedioate D alanine + N Acetyl D glucosamine anhydrous N Acetylmuramic acid  (periplasm)
   Genes: PP_4897

14. tetrapeptide L D carboxypeptidase periplasm
   L alanine D glutamate meso 2 6 diaminoheptanedioate D alanine + H2O → L alanine D glutamate meso 2 6 diaminoheptanedioate + D Alanine  (periplasm)

15. N Acetyl D glucosamine anhydrous N Acetylmuramyl tetrapeptide L D carboxypeptidase periplasmic
   N Acetyl D glucosamine anhydrous N Acetylmuramyl tetrapeptide + H2O → D Alanine + N Acetyl D glucosamine anhydrous N Acetylmuramyl tripeptide  (periplasm)

16. GlcNAc anhMurNAc tetrapeptide transport in via proton symport periplasm
   N Acetyl D glucosamine anhydrous N Acetylmuramyl tetrapeptide [periplasm] + H [periplasm] → N Acetyl D glucosamine anhydrous N Acetylmuramyl tetrapeptide [cytosol] + H [cytosol]
   Genes: PP_1355

17. N Acetyl D glucosamine anhydrous N Acetylmuramyl tetrapeptide amidase
   N Acetyl D glucosamine anhydrous N Acetylmuramyl tetrapeptide + H2O → L alanine D glutamate meso 2 6 diaminoheptanedioate D alanine + N Acetyl D glucosamine anhydrous N Acetylmuramic acid  (cytosol)
   Genes: PP_0789

18. tetrapeptide L D carboxypeptidase
   L alanine D glutamate meso 2 6 diaminoheptanedioate D alanine + H2O → L alanine D glutamate meso 2 6 diaminoheptanedioate + D Alanine  (cytosol)
   Genes: PP_4799

19. UDP N acetylmuramateL alanyl gamma D glutamyl meso diaminopimelate D alanine ligase
   L alanine D glutamate meso 2 6 diaminoheptanedioate D alanine + ATP + UDP N acetylmuramate → ADP + H + Phosphate + UDP N acetylmuramoyl L alanyl D gamma glutamyl meso 2 6 diaminopimelate D alanine  (cytosol)
   Genes: PP_0547

20. UDP N acetylmuramoyl L alanyl D gamma glutamyl meso 2 6 diaminopimelate D alanine L D carboxypeptidase
   H2O + UDP N acetylmuramoyl L alanyl D gamma glutamyl meso 2 6 diaminopimelate D alanine → D Alanine + UDP N acetylmuramoyl L alanyl D gamma glutamyl meso 2 6 diaminopimelate  (cytosol)
   Genes: PP_4799

21. N Acetyl D glucosamine anhydrous N Acetylmuramyl tetrapeptide L D carboxypeptidase
   N Acetyl D glucosamine anhydrous N Acetylmuramyl tetrapeptide + H2O → D Alanine + N Acetyl D glucosamine anhydrous N Acetylmuramyl tripeptide  (cytosol)
   Genes: PP_4799

22. N Acetyl D glucosamine anhydrous N Acetylmuramyl tetrapeptide beta 1 4 N acetylglucosaminidase
   N Acetyl D glucosamine anhydrous N Acetylmuramyl tetrapeptide + H2O → N Acetyl D glucosamine + 1 6 anhydrous N Acetylmuramyl tetrapeptide  (cytosol)
   Genes: PP_2145

23. anhydrous N Acetylmuramyl tetrapeptide amidase
   1 6 anhydrous N Acetylmuramyl tetrapeptide + H2O → L alanine D glutamate meso 2 6 diaminoheptanedioate D alanine + 1 6 anhydrous N Acetylmuramate  (cytosol)
   Genes: PP_0789

24. anhydrous N Acetylmuramyl tetrapeptide L D carboxypeptidase
   1 6 anhydrous N Acetylmuramyl tetrapeptide + H2O → D Alanine + 1 6 anhydrous N Acetylmuramyl tripeptide  (cytosol)
   Genes: PP_4799

25. murein D D endopeptidase murein5px4p periplasm
   H2O + two disacharide linked murein units pentapeptide crosslinked tetrapeptide A2pm D ala middle of chain → two linked disacharide pentapeptide and tetrapeptide murein units uncrosslinked middle of chain  (periplasm)
   Genes: PP_2098 or PP_3794

26. murein D D endopeptidase murein4px4px4p periplasm
   H2O + three disacharide linked murein units tetrapeptide crosslinked tetrapeptide A2pm D ala tetrapeptide corsslinked tetrapeptide A2pm D ala middle of chain → three disacharide linked murein units tetrapeptide crosslinked tetrapeptide A2pm D ala one uncrosslinked tetrapaptide middle of chain  (periplasm)
   Genes: PP_2098 or PP_3794

27. murein lytic transglycosylase murein4px4p4p periplasm
   three disacharide linked murein units tetrapeptide crosslinked tetrapeptide A2pm D ala one uncrosslinked tetrapaptide middle of chain → N Acetyl D glucosamine anhydrous N Acetylmuramyl tetrapeptide + two disacharide linked murein units tetrapeptide corsslinked tetrapeptide A2pm D ala middle of chain  (periplasm)
   Genes: PP_4805 or PP_4971 or PP_2130

28. murein D D endopeptidase murein4px4p periplasm
   H2O + two disacharide linked murein units tetrapeptide corsslinked tetrapeptide A2pm D ala middle of chain → two linked disacharide tetrapeptide murein units uncrosslinked middle of chain  (periplasm)
   Genes: PP_2098 or PP_3794

29. murein lytic transglycosylase murein4p4p periplasm
   two linked disacharide tetrapeptide murein units uncrosslinked middle of chain → 2 N Acetyl D glucosamine anhydrous N Acetylmuramyl tetrapeptide  (periplasm)
   Genes: PP_4805 or PP_2130 or PP_4971

30. murein L D endopeptidase murein3px3p periplasm
   H2O + two disacharide linked murein units tripeptide crosslinked tripeptide A2pm A2pm middle of chain → two linked disacharide tripeptide murein units uncrosslinked middle of chain  (periplasm)

31. murein lytic transglycosylase murein3p3p periplasm
   two linked disacharide tripeptide murein units uncrosslinked middle of chain → 2 N Acetyl D glucosamine anhydrous N Acetylmuramyl tripeptide  (periplasm)
   Genes: PP_4805 or PP_4971 or PP_2130

32. murein L D endopeptidase murein5px3p periplasm
   H2O + two disacharide linked murein units pentapeptide corsslinked tripeptide A2pm A2pm middle of chain → two linked disacharide pentapeptide and tripeptide murein units uncrosslinked middle of chain  (periplasm)

Genes: PP_4799, PP_0789, PP_4897, PP_2145, PP_1355, PP_0434, PP_0980, PP_2017, PP_2098, PP_3794, PP_4805, PP_2130, PP_4971, PP_0547